Fatty acid metabolism - Halogeometricum borinquense
KEGG pathway hbo01212
Organism: Halogeometricum borinquense (Prokaryotes > Archaea > Methanobacteriota > Halogeometricum)
Genes are placed on KEGG's reference pathway by orthology. The organism may not use every step.
Class: Pathway map

## beta-Oxidation (module M00087, partly present)
Step 1: Palmitoyl-CoA => trans-Hexadec-2-enoyl-CoA. Palmitoyl-CoA + FAD <=> trans-Hexadec-2-enoyl-CoA + FADH2 (R01279, EC 1.3.8.7). Catalysed by acyl-CoA dehydrogenase: Hbor_37130.
Step 2: trans-Hexadec-2-enoyl-CoA <=> (S)-3-Hydroxyhexadecanoyl-CoA. Reaction R04738. No gene is listed for this step.
Step 3: (S)-3-Hydroxyhexadecanoyl-CoA <=> 3-Oxopalmitoyl-CoA. Reaction R04737. No gene is listed for this step.
Step 4: 3-Oxopalmitoyl-CoA <=> Tetradecanoyl-CoA + Acetyl-CoA. Tetradecanoyl-CoA + Acetyl-CoA <=> CoA + 3-Oxopalmitoyl-CoA (R03991, EC 2.3.1.16). Catalysed by acetyl-CoA acyltransferase: Hbor_05140.
Step 5: Tetradecanoyl-CoA => trans-Tetradec-2-enoyl-CoA. Tetradecanoyl-CoA + FAD <=> trans-Tetradec-2-enoyl-CoA + FADH2 (R03990, EC 1.3.8.7). Catalysed by acyl-CoA dehydrogenase: Hbor_37130.
Step 6: trans-Tetradec-2-enoyl-CoA <=> (S)-3-Hydroxytetradecanoyl-CoA. Reaction R04740. No gene is listed for this step.
Step 7: (S)-3-Hydroxytetradecanoyl-CoA <=> 3-Oxotetradecanoyl-CoA. Reaction R04739. No gene is listed for this step.
Step 8: 3-Oxotetradecanoyl-CoA <=> Lauroyl-CoA + Acetyl-CoA. Lauroyl-CoA + Acetyl-CoA <=> CoA + 3-Oxotetradecanoyl-CoA (R03858, EC 2.3.1.16). Catalysed by acetyl-CoA acyltransferase: Hbor_05140.
Step 9: Lauroyl-CoA => 2-trans-Dodecenoyl-CoA. Lauroyl-CoA + FAD <=> 2-trans-Dodecenoyl-CoA + FADH2 (R03857, EC 1.3.8.7). Catalysed by acyl-CoA dehydrogenase: Hbor_37130.
Step 10: 2-trans-Dodecenoyl-CoA <=> (S)-3-Hydroxydodecanoyl-CoA. Reaction R04170. No gene is listed for this step.
Step 11: (S)-3-Hydroxydodecanoyl-CoA <=> 3-Oxododecanoyl-CoA. Reaction R04741. No gene is listed for this step.
Step 12: 3-Oxododecanoyl-CoA <=> Decanoyl-CoA + Acetyl-CoA. Decanoyl-CoA + Acetyl-CoA <=> CoA + 3-Oxododecanoyl-CoA (R04742, EC 2.3.1.16). Catalysed by acetyl-CoA acyltransferase: Hbor_05140.
Step 13: Decanoyl-CoA => trans-Dec-2-enoyl-CoA. Decanoyl-CoA + FAD <=> trans-Dec-2-enoyl-CoA + FADH2 (R04754, EC 1.3.8.7). Catalysed by acyl-CoA dehydrogenase: Hbor_37130.
Step 14: trans-Dec-2-enoyl-CoA <=> (S)-Hydroxydecanoyl-CoA. Reaction R04744. No gene is listed for this step.
Step 15: (S)-Hydroxydecanoyl-CoA <=> 3-Oxodecanoyl-CoA. Reaction R04743. No gene is listed for this step.
Step 16: 3-Oxodecanoyl-CoA <=> Octanoyl-CoA + Acetyl-CoA. Octanoyl-CoA + Acetyl-CoA <=> CoA + 3-Oxodecanoyl-CoA (R03778, EC 2.3.1.16). Catalysed by acetyl-CoA acyltransferase: Hbor_05140.
Step 17: Octanoyl-CoA => trans-Oct-2-enoyl-CoA. Octanoyl-CoA + FAD <=> trans-Oct-2-enoyl-CoA + FADH2 (R03777, EC 1.3.8.7). Catalysed by acyl-CoA dehydrogenase: Hbor_37130.
Step 18: trans-Oct-2-enoyl-CoA <=> (S)-3-Hydroxyoctanoyl-CoA. Reaction R04746. No gene is listed for this step.
Step 19: (S)-3-Hydroxyoctanoyl-CoA <=> 3-Oxooctanoyl-CoA. Reaction R04745. No gene is listed for this step.
Step 20: 3-Oxooctanoyl-CoA <=> Hexanoyl-CoA + Acetyl-CoA. Hexanoyl-CoA + Acetyl-CoA <=> CoA + 3-Oxooctanoyl-CoA (R04747, EC 2.3.1.16). Catalysed by acetyl-CoA acyltransferase: Hbor_05140.
Step 21: Hexanoyl-CoA => trans-Hex-2-enoyl-CoA. Hexanoyl-CoA + FAD <=> trans-Hex-2-enoyl-CoA + FADH2 (R04751, EC 1.3.8.7). Catalysed by acyl-CoA dehydrogenase: Hbor_37130.
Step 22: trans-Hex-2-enoyl-CoA <=> (S)-Hydroxyhexanoyl-CoA. Reaction R04749. No gene is listed for this step.
Step 23: (S)-Hydroxyhexanoyl-CoA <=> 3-Oxohexanoyl-CoA. Reaction R04748. No gene is listed for this step.
Step 24: 3-Oxohexanoyl-CoA <=> Butanoyl-CoA + Acetyl-CoA. Acetyl-CoA + Butanoyl-CoA <=> CoA + 3-Oxohexanoyl-CoA (R01177, EC 2.3.1.16, 2.3.1.9). Catalysed by acetyl-CoA C-acetyltransferase: Hbor_22070, Hbor_23830, Hbor_30010, Hbor_33580; acetyl-CoA acyltransferase: Hbor_05140.
Step 25: Butanoyl-CoA <=> Crotonoyl-CoA. Butanoyl-CoA + FAD <=> FADH2 + Crotonoyl-CoA (R01175, EC 1.3.8.7). Catalysed by acyl-CoA dehydrogenase: Hbor_37130.
Step 26: Crotonoyl-CoA <=> (S)-3-Hydroxybutanoyl-CoA. Reaction R03026. No gene is listed for this step.
Step 27: (S)-3-Hydroxybutanoyl-CoA <=> Acetoacetyl-CoA. Reaction R01975. No gene is listed for this step.
Step 28: Acetoacetyl-CoA <=> Acetyl-CoA. 2 Acetyl-CoA <=> CoA + Acetoacetyl-CoA (R00238, EC 2.3.1.16, 2.3.1.9). Catalysed by acetyl-CoA C-acetyltransferase: Hbor_22070, Hbor_23830, Hbor_30010, Hbor_33580; acetyl-CoA acyltransferase: Hbor_05140.

## Fatty acid biosynthesis, initiation (module M00082, partly present)
Step 1: Acetyl-CoA => Malonyl-CoA. ATP + Acetyl-CoA + HCO3- <=> ADP + Orthophosphate + Malonyl-CoA (R00742, EC 6.4.1.2). Catalysed by acetyl-CoA/propionyl-CoA/long-chain acyl-CoA carboxylase, biotin carboxylase, biotin carboxyl carrier protein: Hbor_11200.
Step 2: Malonyl-CoA => Malonyl-[acyl-carrier protein]. Malonyl-CoA + Acyl-carrier protein <=> CoA + Malonyl-[acyl-carrier protein] (R01626, EC 2.3.1.39). Catalysed by [acyl-carrier-protein] S-malonyltransferase: Hbor_10490.
Step 3: From the substrate of step 1: Acetyl-CoA => Acetyl-[acyl-carrier protein]. Reaction R01624. No gene is listed for this step.
Step 4: Acetyl-[acyl-carrier protein] + Malonyl-[acyl-carrier protein] => Acetoacetyl-[acp]. Acetyl-[acyl-carrier protein] + Malonyl-[acyl-carrier protein] <=> Acetoacetyl-[acp] + CO2 + Acyl-carrier protein (R04355, EC 2.3.1.179). Catalysed by 3-oxoacyl-[acyl-carrier-protein] synthase II: Hbor_10510.
* Alternative to steps 3-4: Acetyl-CoA + Malonyl-[acyl-carrier protein] => Acetoacetyl-[acp]. Acetyl-CoA + Malonyl-[acyl-carrier protein] <=> Acetoacetyl-[acp] + CoA + CO2 (R10707, EC 2.3.1.180). Catalysed by 3-oxoacyl-[acyl-carrier-protein] synthase III: Hbor_14860.

## Further reactions
* Acetoacetyl-[acp] => (3R)-3-Hydroxybutanoyl-[acyl-carrier protein]. (3R)-3-Hydroxybutanoyl-[acyl-carrier protein] + NADP+ <=> Acetoacetyl-[acp] + NADPH + H+ (R04533, EC 1.1.1.100). Catalysed by 3-oxoacyl-[acyl-carrier protein] reductase: Hbor_10480, Hbor_22400, Hbor_27900, Hbor_30020, Hbor_34640, Hbor_37300.
* Butyryl-[acp] + Malonyl-[acyl-carrier protein] => 3-Oxohexanoyl-[acp]. Butyryl-[acp] + Malonyl-[acyl-carrier protein] <=> 3-Oxohexanoyl-[acp] + CO2 + Acyl-carrier protein (R04952, EC 2.3.1.179). Catalysed by 3-oxoacyl-[acyl-carrier-protein] synthase II: Hbor_10510.
* 3-Oxohexanoyl-[acp] => (3R)-3-Hydroxyhexanoyl-[acyl-carrier protein]. (3R)-3-Hydroxyhexanoyl-[acyl-carrier protein] + NADP+ <=> 3-Oxohexanoyl-[acp] + NADPH + H+ (R04953, EC 1.1.1.100). Catalysed by 3-oxoacyl-[acyl-carrier protein] reductase: Hbor_10480, Hbor_22400, Hbor_27900, Hbor_30020, Hbor_34640, Hbor_37300.
* Hexanoyl-[acp] + Malonyl-[acyl-carrier protein] => 3-Oxooctanoyl-[acp]. Hexanoyl-[acp] + Malonyl-[acyl-carrier protein] <=> 3-Oxooctanoyl-[acp] + CO2 + Acyl-carrier protein (R04957, EC 2.3.1.179). Catalysed by 3-oxoacyl-[acyl-carrier-protein] synthase II: Hbor_10510.
* 3-Oxooctanoyl-[acp] => (3R)-3-Hydroxyoctanoyl-[acyl-carrier protein]. (3R)-3-Hydroxyoctanoyl-[acyl-carrier protein] + NADP+ <=> 3-Oxooctanoyl-[acp] + NADPH + H+ (R04536, EC 1.1.1.100). Catalysed by 3-oxoacyl-[acyl-carrier protein] reductase: Hbor_10480, Hbor_22400, Hbor_27900, Hbor_30020, Hbor_34640, Hbor_37300.
* Octanoyl-[acp] + Malonyl-[acyl-carrier protein] => 3-Oxodecanoyl-[acp]. Octanoyl-[acp] + Malonyl-[acyl-carrier protein] <=> 3-Oxodecanoyl-[acp] + CO2 + Acyl-carrier protein (R04960, EC 2.3.1.179). Catalysed by 3-oxoacyl-[acyl-carrier-protein] synthase II: Hbor_10510.
* 3-Oxodecanoyl-[acp] => (3R)-3-Hydroxydecanoyl-[acyl-carrier protein]. (3R)-3-Hydroxydecanoyl-[acyl-carrier protein] + NADP+ <=> 3-Oxodecanoyl-[acp] + NADPH (R04534, EC 1.1.1.100). Catalysed by 3-oxoacyl-[acyl-carrier protein] reductase: Hbor_10480, Hbor_22400, Hbor_27900, Hbor_30020, Hbor_34640, Hbor_37300.
* Decanoyl-[acp] + Malonyl-[acyl-carrier protein] => 3-Oxododecanoyl-[acp]. Decanoyl-[acp] + Malonyl-[acyl-carrier protein] <=> 3-Oxododecanoyl-[acp] + CO2 + Acyl-carrier protein (R04963, EC 2.3.1.179). Catalysed by 3-oxoacyl-[acyl-carrier-protein] synthase II: Hbor_10510.
* 3-Oxododecanoyl-[acp] => (3R)-3-Hydroxydodecanoyl-[acyl-carrier protein]. (3R)-3-Hydroxydodecanoyl-[acyl-carrier protein] + NADP+ <=> 3-Oxododecanoyl-[acp] + NADPH + H+ (R04964, EC 1.1.1.100). Catalysed by 3-oxoacyl-[acyl-carrier protein] reductase: Hbor_10480, Hbor_22400, Hbor_27900, Hbor_30020, Hbor_34640, Hbor_37300.
* Dodecanoyl-[acyl-carrier protein] + Malonyl-[acyl-carrier protein] => 3-Oxotetradecanoyl-[acp]. Dodecanoyl-[acyl-carrier protein] + Malonyl-[acyl-carrier protein] <=> 3-Oxotetradecanoyl-[acp] + CO2 + Acyl-carrier protein (R04726, EC 2.3.1.179). Catalysed by 3-oxoacyl-[acyl-carrier-protein] synthase II: Hbor_10510.
* 3-Oxotetradecanoyl-[acp] => (3R)-3-Hydroxytetradecanoyl-[acyl-carrier protein]. (3R)-3-Hydroxytetradecanoyl-[acyl-carrier protein] + NADP+ <=> 3-Oxotetradecanoyl-[acp] + NADPH + H+ (R04566, EC 1.1.1.100). Catalysed by 3-oxoacyl-[acyl-carrier protein] reductase: Hbor_10480, Hbor_22400, Hbor_27900, Hbor_30020, Hbor_34640, Hbor_37300.
* Tetradecanoyl-[acp] + Malonyl-[acyl-carrier protein] => 3-Oxohexadecanoyl-[acp]. Tetradecanoyl-[acp] + Malonyl-[acyl-carrier protein] <=> 3-Oxohexadecanoyl-[acp] + CO2 + Acyl-carrier protein (R04968, EC 2.3.1.179). Catalysed by 3-oxoacyl-[acyl-carrier-protein] synthase II: Hbor_10510.
* 3-Oxohexadecanoyl-[acp] => (3R)-3-Hydroxypalmitoyl-[acyl-carrier protein]. (3R)-3-Hydroxypalmitoyl-[acyl-carrier protein] + NADP+ <=> 3-Oxohexadecanoyl-[acp] + NADPH + H+ (R04543, EC 1.1.1.100). Catalysed by 3-oxoacyl-[acyl-carrier protein] reductase: Hbor_10480, Hbor_22400, Hbor_27900, Hbor_30020, Hbor_34640, Hbor_37300.
* Hexadecanoic acid => Palmitoyl-CoA. ATP + Hexadecanoic acid + CoA <=> AMP + Palmitoyl-CoA + Diphosphate (R01280, EC 6.2.1.3). Catalysed by long-chain-fatty-acid---CoA ligase: Hbor_05160, Hbor_37190.
* Hexadecanoyl-[acp] => 3-Oxostearoyl-[acp]. Hexadecanoyl-[acp] + Malonyl-[acyl-carrier protein] <=> 3-Oxostearoyl-[acp] + Acyl-carrier protein + CO2 (R07762, EC 2.3.1.179). Catalysed by 3-oxoacyl-[acyl-carrier-protein] synthase II: Hbor_10510.
* 3-Oxostearoyl-[acp] => (3R)-3-Hydroxyoctadecanoyl-[acyl-carrier protein]. 3-Oxostearoyl-[acp] + NADPH + H+ <=> (3R)-3-Hydroxyoctadecanoyl-[acyl-carrier protein] + NADP+ (R07763, EC 1.1.1.100). Catalysed by 3-oxoacyl-[acyl-carrier protein] reductase: Hbor_10480, Hbor_22400, Hbor_27900, Hbor_30020, Hbor_34640, Hbor_37300.

## Modules complete in this genome
* beta-Oxidation, acyl-CoA synthesis (M00086)
